L-isoleucine degradation II in Hyphomicrobium nitrativorans
Subsystem of Hyphomicrobium-nitrativorans (paromita98/RECONSTRUCTION-OF-GENOME-SCALE-METABOLIC-MODEL), a genome-scale metabolic model of Hyphomicrobium nitrativorans. It holds 21 reactions and 2 genes.

reaction | equation | compartment | EC | gene rule | PMID
rxn00543_c0: Ethanol:NAD+ oxidoreductase | NAD + Ethanol <=> H+ + NADH + Acetaldehyde | cytosol | 1.1.1.1 | - | -
rxn00763_c0: Glycerol:NAD+ oxidoreductase | NAD + Glycerol <=> H+ + NADH + D-Glyceraldehyde | cytosol | 1.1.1.1 | - | -
rxn00806_c0: L-Leucine:2-oxoglutarate aminotransferase | 2-Oxoglutarate + L-Leucine <=> L-Glutamate + 4MOP | cytosol | 2.6.1.42 | NC_022997_1_3575948_3575118 | -
rxn00903_c0: L-Valine:2-oxoglutarate aminotransferase | 2-Oxoglutarate + L-Valine <=> L-Glutamate + 3-Methyl-2-oxobutanoate | cytosol | 2.6.1.42 | NC_022997_1_3575948_3575118 | -
rxn01575_c0: L-Isoleucine:2-oxoglutarate aminotransferase | 2-Oxoglutarate + L-Isoleucine <=> L-Glutamate + 3MOP | cytosol | 2.6.1.42 | NC_022997_1_3575948_3575118 | -
rxn02748_c0: (3S)-3-Methyl-2-oxopentanoate carboxy-lyase | H+ + 3MOP => CO2 + 2-Methylbutanal | cytosol | 4.1.1.72 | - | -
rxn01530_c0: Retinol:NAD+ oxidoreductase | NAD + Retinol <=> H+ + NADH + Retinal | cytosol | 1.1.1.105 | NC_022997_1_3631641_3630841 | -
rxn01710_c0: Propane-1,3-diol:NAD+ 1-oxidoreductase | H+ + NADH + Propanal <=> NAD + Optal | cytosol | 1.1.1.1 | - | -
rxn01902_c0: Phenylethylalcohol:NAD+ oxidoreductase | NAD + 2-phenylethanol <=> H+ + NADH + alpha-Tolualdehyde | cytosol | 1.1.1.1 | - | -
rxn02996_c0: 4-Hydroxyphenylethanol:NAD+ oxidoreductase | NAD + Tyrosol <=> H+ + NADH + 4-Hydroxyphenylacetaldehyde | cytosol | 1.1.1.1 | - | -
rxn03282_c0: rxn03282 | NAD + 5beta-Cholestane-3alpha,7alpha,26-triol <=> H+ + NADH + 3alpha,7alpha-Dihydroxy-5beta-cholestan-26-al | cytosol | 1.1.1.1 | - | -
rxn03333_c0: 3,4-Dihydroxyphenylethyleneglycol:NAD+ oxidoreductase | NAD + 3,4-Dihydroxyphenylethyleneglycol <=> H+ + NADH + 3,4-Dihydroxymandelaldehyde | cytosol | 1.1.1.1 | - | -
rxn03955_c0: 3-Methylbutanol:NAD(P) oxidoreductase | NAD + Isoamyl alcohol <=> H+ + NADH + 3-Methylbutanal | cytosol | 1.1.1.1 | - | -
rxn04726_c0: 1-hydroxymethylnaphthalene:NAD+ oxidoreductase | NAD + 1-Naphthalenemethanol <=> H+ + NADH + 1-Naphthaldehyde | cytosol | 1.1.1.1 | - | -
rxn04736_c0: (2-naphthyl)methanol:NAD+ oxidoreductase | NAD + (2-Naphthyl)methanol <=> H+ + NADH + 2-Naphthaldehyde | cytosol | 1.1.1.1 | - | -
rxn04908_c0: Trichloroethanol:NAD+ oxidoreductase | H+ + NADH + Chloral hydrate => H2O + NAD + Trichloroethanol | cytosol | 1.1.1.1 | - | -
rxn11809_c0: alcophosphamide:NAD+ oxidoreductase | H+ + NADH + Aldophosphamide <=> NAD + Alcophosphamide | cytosol | 1.1.1.1 | - | -
rxn11834_c0: 2-phenyl-1,3-propanediol monocarbamate:NAD+ oxidoreductase | NAD + 2-Phenyl-1,3-propanediol monocarbamate <=> H+ + NADH + 3-Carbamoyl-2-phenylpropionaldehyde | cytosol | 1.1.1.1 | - | -
rxn11838_c0: 4-hydroxy-5-phenyltetrahydro-1,3-oxazin-2-one:NAD+ oxidoreductase | NAD + 4-Hydroxy-5-phenyltetrahydro-1,3-oxazin-2-one <=> H+ + NADH + 5-Phenyl-1,3-oxazinane-2,4-dione | cytosol | 1.1.1.1 | - | -
rxn14054_c0: trans-3-Chloro-2-propene-1-ol:NAD+ oxidoreductase | NAD + trans-3-Chloro-2-propene-1-ol <=> H+ + NADH + 3-Chloroallyl aldehyde | cytosol | 1.1.1.1 | - | -
rxn14089_c0: cis-3-Chloro-2-propene-1-ol:NAD+ oxidoreductase | NAD + cis-3-Chloro-2-propene-1-ol <=> H+ + NADH + cis-3-Chloroallyl aldehyde | cytosol | 1.1.1.1 | - | -